One subsystem of Path2Models BMID000000141344, a genome-scale metabolic model of Thermobaculum terrenum (strain ATCC BAA-798 / YNP1): 6 reactions and 4 genes.
The model assigns no subsystems; reactions are grouped by the KEGG pathway of their KEGG reaction, so a group may be only a fragment of its pathway. Arrows are two-way because the pipeline did not curate directions.

1. R07771, EC 2.7.7.63
   AMP + a [lipoyl-carrier protein] N6-lipoyl-L-lysine <=> lipoyl-AMP(1-) + apoprotein  (intracellular)
   Genes: Tter_0676

2. ATP:lipoate adenylyltransferase, EC 2.7.7.63
   H(+) + lipoate + ATP <=> diphosphate(3-) + lipoyl-AMP(1-)  (intracellular)
   Genes: Tter_0676

3. lipoyl-[acp]:protein N6-lipoyltransferase, EC 2.3.1.181
   holo-[acyl-carrier protein] + a [lipoyl-carrier protein] N6-lipoyl-L-lysine <=> Lipoyl-[acp] + apoprotein  (intracellular)
   Genes: Tter_0097

4. octanoyl-[acp]:sulfur sulfurtransferase, EC 2.8.1.8
   2 5'-deoxyadenosine + 2 L-methionine zwitterion + Lipoyl-[acp] <=> 2 S-adenosyl-L-methionine + 2 a sulfur acceptor + octanoyl-[acyl-carrier protein]  (intracellular)
   Genes: Tter_0096 or Tter_2833

5. protein N6-(octanoyl)lysine:sulfur sulfurtransferase, EC 2.8.1.8
   2 5'-deoxyadenosine + 2 L-methionine zwitterion + a [lipoyl-carrier protein] N6-lipoyl-L-lysine <=> 2 S-adenosyl-L-methionine + Protein N6-(octanoyl)lysine + 2 a sulfur acceptor  (intracellular)
   Genes: Tter_0096 or Tter_2833

6. octanoyl-[acp]:protein N6-octanoyltransferase, EC 2.3.1.181
   apoprotein + octanoyl-[acyl-carrier protein] <=> Protein N6-(octanoyl)lysine + holo-[acyl-carrier protein]  (intracellular)
   Genes: Tter_0097

Genes: Tter_0096, Tter_2833, Tter_0097, Tter_0676

Subsystem: Lipoic acid metabolism